A KEGG organism pathway
Organism: Klebsiella pneumoniae 30684/NJST258_2 (Prokaryotes > Bacteria > Enterobacteria > Klebsiella)
The steps and any description are KEGG's general ones. This genome's genes are matched to them by orthology.

## Reaction sequence 1
Step 1: Acetyl-[acyl-carrier protein] + Malonyl-[acyl-carrier protein] => Acetoacetyl-[acp]. Acetyl-[acyl-carrier protein] + Malonyl-[acyl-carrier protein] <=> Acetoacetyl-[acp] + CO2 + Acyl-carrier protein (R04355, EC 2.3.1.179, 2.3.1.41). Catalysed by 3-oxoacyl-[acyl-carrier-protein] synthase I: KPNJ2_01594; 3-oxoacyl-[acyl-carrier-protein] synthase II: KPNJ2_02669, KPNJ2_03424.
Step 2: Acetoacetyl-[acp] <=> (3R)-3-Hydroxybutanoyl-[acyl-carrier protein]. (3R)-3-Hydroxybutanoyl-[acyl-carrier protein] + NADP+ <=> Acetoacetyl-[acp] + NADPH + H+ (R04533, EC 1.1.1.100). Catalysed by 3-oxoacyl-[acyl-carrier protein] reductase: KPNJ2_04409, KPNJ2_02761, KPNJ2_03426, KPNJ2_04006.
Step 3: (3R)-3-Hydroxybutanoyl-[acyl-carrier protein] <=> But-2-enoyl-[acyl-carrier protein]. (3R)-3-Hydroxybutanoyl-[acyl-carrier protein] <=> But-2-enoyl-[acyl-carrier protein] + H2O (R04428, EC 4.2.1.59). Catalysed by 3-hydroxyacyl-[acyl-carrier protein] dehydratase / trans-2-decenoyl-[acyl-carrier protein] isomerase: KPNJ2_03531; 3-hydroxyacyl-[acyl-carrier-protein] dehydratase: KPNJ2_04479.
Step 4: But-2-enoyl-[acyl-carrier protein] <=> Butyryl-[acp]. Butyryl-[acp] + NAD+ <=> But-2-enoyl-[acyl-carrier protein] + NADH + H+ (R04429, EC 1.3.1.9). Catalysed by enoyl-[acyl-carrier protein] reductase I: KPNJ2_03206. Alternatively: Butyryl-[acp] + NADP+ <=> But-2-enoyl-[acyl-carrier protein] + NADPH + H+ (R04430, EC 1.3.1.10). Catalysed by enoyl-[acyl-carrier protein] reductase I: KPNJ2_03206.
Step 5: Butyryl-[acp] + Malonyl-[acyl-carrier protein] => 3-Oxohexanoyl-[acp]. Butyryl-[acp] + Malonyl-[acyl-carrier protein] <=> 3-Oxohexanoyl-[acp] + CO2 + Acyl-carrier protein (R04952, EC 2.3.1.179, 2.3.1.41). Catalysed by 3-oxoacyl-[acyl-carrier-protein] synthase I: KPNJ2_01594; 3-oxoacyl-[acyl-carrier-protein] synthase II: KPNJ2_02669, KPNJ2_03424.
Step 6: 3-Oxohexanoyl-[acp] <=> (3R)-3-Hydroxyhexanoyl-[acyl-carrier protein]. (3R)-3-Hydroxyhexanoyl-[acyl-carrier protein] + NADP+ <=> 3-Oxohexanoyl-[acp] + NADPH + H+ (R04953, EC 1.1.1.100). Catalysed by 3-oxoacyl-[acyl-carrier protein] reductase: KPNJ2_04409, KPNJ2_02761, KPNJ2_03426, KPNJ2_04006.
Step 7: (3R)-3-Hydroxyhexanoyl-[acyl-carrier protein] <=> trans-Hex-2-enoyl-[acp]. (3R)-3-Hydroxyhexanoyl-[acyl-carrier protein] <=> trans-Hex-2-enoyl-[acp] + H2O (R04954, EC 4.2.1.59). Catalysed by 3-hydroxyacyl-[acyl-carrier protein] dehydratase / trans-2-decenoyl-[acyl-carrier protein] isomerase: KPNJ2_03531; 3-hydroxyacyl-[acyl-carrier-protein] dehydratase: KPNJ2_04479.
Step 8: trans-Hex-2-enoyl-[acp] <=> Hexanoyl-[acp]. Hexanoyl-[acp] + NAD+ <=> trans-Hex-2-enoyl-[acp] + NADH + H+ (R04955, EC 1.3.1.9). Catalysed by enoyl-[acyl-carrier protein] reductase I: KPNJ2_03206. Alternatively: Hexanoyl-[acp] + NADP+ <=> trans-Hex-2-enoyl-[acp] + NADPH + H+ (R04956, EC 1.3.1.10). Catalysed by enoyl-[acyl-carrier protein] reductase I: KPNJ2_03206.
Step 9: Hexanoyl-[acp] + Malonyl-[acyl-carrier protein] => 3-Oxooctanoyl-[acp]. Hexanoyl-[acp] + Malonyl-[acyl-carrier protein] <=> 3-Oxooctanoyl-[acp] + CO2 + Acyl-carrier protein (R04957, EC 2.3.1.179, 2.3.1.41). Catalysed by 3-oxoacyl-[acyl-carrier-protein] synthase I: KPNJ2_01594; 3-oxoacyl-[acyl-carrier-protein] synthase II: KPNJ2_02669, KPNJ2_03424.
Step 10: 3-Oxooctanoyl-[acp] <=> (3R)-3-Hydroxyoctanoyl-[acyl-carrier protein]. (3R)-3-Hydroxyoctanoyl-[acyl-carrier protein] + NADP+ <=> 3-Oxooctanoyl-[acp] + NADPH + H+ (R04536, EC 1.1.1.100). Catalysed by 3-oxoacyl-[acyl-carrier protein] reductase: KPNJ2_04409, KPNJ2_02761, KPNJ2_03426, KPNJ2_04006.
Step 11: (3R)-3-Hydroxyoctanoyl-[acyl-carrier protein] <=> trans-Oct-2-enoyl-[acp]. (3R)-3-Hydroxyoctanoyl-[acyl-carrier protein] <=> trans-Oct-2-enoyl-[acp] + H2O (R04537, EC 4.2.1.59). Catalysed by 3-hydroxyacyl-[acyl-carrier protein] dehydratase / trans-2-decenoyl-[acyl-carrier protein] isomerase: KPNJ2_03531; 3-hydroxyacyl-[acyl-carrier-protein] dehydratase: KPNJ2_04479.
Step 12: trans-Oct-2-enoyl-[acp] <=> Octanoyl-[acp]. Octanoyl-[acp] + NAD+ <=> trans-Oct-2-enoyl-[acp] + NADH + H+ (R04958, EC 1.3.1.9). Catalysed by enoyl-[acyl-carrier protein] reductase I: KPNJ2_03206. Alternatively: Octanoyl-[acp] + NADP+ <=> trans-Oct-2-enoyl-[acp] + NADPH + H+ (R04959, EC 1.3.1.10). Catalysed by enoyl-[acyl-carrier protein] reductase I: KPNJ2_03206.
Step 13: Octanoyl-[acp] + Malonyl-[acyl-carrier protein] => 3-Oxodecanoyl-[acp]. Octanoyl-[acp] + Malonyl-[acyl-carrier protein] <=> 3-Oxodecanoyl-[acp] + CO2 + Acyl-carrier protein (R04960, EC 2.3.1.179, 2.3.1.41). Catalysed by 3-oxoacyl-[acyl-carrier-protein] synthase I: KPNJ2_01594; 3-oxoacyl-[acyl-carrier-protein] synthase II: KPNJ2_02669, KPNJ2_03424.
Step 14: 3-Oxodecanoyl-[acp] <=> (3R)-3-Hydroxydecanoyl-[acyl-carrier protein]. (3R)-3-Hydroxydecanoyl-[acyl-carrier protein] + NADP+ <=> 3-Oxodecanoyl-[acp] + NADPH (R04534, EC 1.1.1.100). Catalysed by 3-oxoacyl-[acyl-carrier protein] reductase: KPNJ2_04409, KPNJ2_02761, KPNJ2_03426, KPNJ2_04006.
Step 15: (3R)-3-Hydroxydecanoyl-[acyl-carrier protein] <=> trans-Dec-2-enoyl-[acp]. (3R)-3-Hydroxydecanoyl-[acyl-carrier protein] <=> trans-Dec-2-enoyl-[acp] + H2O (R04535, EC 4.2.1.59). Catalysed by 3-hydroxyacyl-[acyl-carrier protein] dehydratase / trans-2-decenoyl-[acyl-carrier protein] isomerase: KPNJ2_03531; 3-hydroxyacyl-[acyl-carrier-protein] dehydratase: KPNJ2_04479.
Step 16: trans-Dec-2-enoyl-[acp] <=> Decanoyl-[acp]. Decanoyl-[acp] + NAD+ <=> trans-Dec-2-enoyl-[acp] + NADH + H+ (R04961, EC 1.3.1.9). Catalysed by enoyl-[acyl-carrier protein] reductase I: KPNJ2_03206. Alternatively: Decanoyl-[acp] + NADP+ <=> trans-Dec-2-enoyl-[acp] + NADPH + H+ (R04962, EC 1.3.1.10). Catalysed by enoyl-[acyl-carrier protein] reductase I: KPNJ2_03206.
Step 17: Decanoyl-[acp] + Malonyl-[acyl-carrier protein] => 3-Oxododecanoyl-[acp]. Decanoyl-[acp] + Malonyl-[acyl-carrier protein] <=> 3-Oxododecanoyl-[acp] + CO2 + Acyl-carrier protein (R04963, EC 2.3.1.179, 2.3.1.41). Catalysed by 3-oxoacyl-[acyl-carrier-protein] synthase I: KPNJ2_01594; 3-oxoacyl-[acyl-carrier-protein] synthase II: KPNJ2_02669, KPNJ2_03424.
Step 18: 3-Oxododecanoyl-[acp] <=> (3R)-3-Hydroxydodecanoyl-[acyl-carrier protein]. (3R)-3-Hydroxydodecanoyl-[acyl-carrier protein] + NADP+ <=> 3-Oxododecanoyl-[acp] + NADPH + H+ (R04964, EC 1.1.1.100). Catalysed by 3-oxoacyl-[acyl-carrier protein] reductase: KPNJ2_04409, KPNJ2_02761, KPNJ2_03426, KPNJ2_04006.
Step 19: (3R)-3-Hydroxydodecanoyl-[acyl-carrier protein] <=> trans-Dodec-2-enoyl-[acp]. (3R)-3-Hydroxydodecanoyl-[acyl-carrier protein] <=> trans-Dodec-2-enoyl-[acp] + H2O (R04965, EC 4.2.1.59). Catalysed by 3-hydroxyacyl-[acyl-carrier protein] dehydratase / trans-2-decenoyl-[acyl-carrier protein] isomerase: KPNJ2_03531; 3-hydroxyacyl-[acyl-carrier-protein] dehydratase: KPNJ2_04479.
Step 20: trans-Dodec-2-enoyl-[acp] <=> Dodecanoyl-[acyl-carrier protein]. Dodecanoyl-[acyl-carrier protein] + NAD+ <=> trans-Dodec-2-enoyl-[acp] + NADH + H+ (R04724, EC 1.3.1.9). Catalysed by enoyl-[acyl-carrier protein] reductase I: KPNJ2_03206. Alternatively: Dodecanoyl-[acyl-carrier protein] + NADP+ <=> trans-Dodec-2-enoyl-[acp] + NADPH + H+ (R04725, EC 1.3.1.10). Catalysed by enoyl-[acyl-carrier protein] reductase I: KPNJ2_03206.
Step 21: Dodecanoyl-[acyl-carrier protein] + Malonyl-[acyl-carrier protein] => 3-Oxotetradecanoyl-[acp]. Dodecanoyl-[acyl-carrier protein] + Malonyl-[acyl-carrier protein] <=> 3-Oxotetradecanoyl-[acp] + CO2 + Acyl-carrier protein (R04726, EC 2.3.1.179, 2.3.1.41). Catalysed by 3-oxoacyl-[acyl-carrier-protein] synthase I: KPNJ2_01594; 3-oxoacyl-[acyl-carrier-protein] synthase II: KPNJ2_02669, KPNJ2_03424.
Step 22: 3-Oxotetradecanoyl-[acp] <=> (3R)-3-Hydroxytetradecanoyl-[acyl-carrier protein]. (3R)-3-Hydroxytetradecanoyl-[acyl-carrier protein] + NADP+ <=> 3-Oxotetradecanoyl-[acp] + NADPH + H+ (R04566, EC 1.1.1.100). Catalysed by 3-oxoacyl-[acyl-carrier protein] reductase: KPNJ2_04409, KPNJ2_02761, KPNJ2_03426, KPNJ2_04006.
Step 23: (3R)-3-Hydroxytetradecanoyl-[acyl-carrier protein] <=> trans-Tetradec-2-enoyl-[acp]. (3R)-3-Hydroxytetradecanoyl-[acyl-carrier protein] <=> trans-Tetradec-2-enoyl-[acp] + H2O (R04568, EC 4.2.1.59). Catalysed by 3-hydroxyacyl-[acyl-carrier protein] dehydratase / trans-2-decenoyl-[acyl-carrier protein] isomerase: KPNJ2_03531; 3-hydroxyacyl-[acyl-carrier-protein] dehydratase: KPNJ2_04479.
Step 24: trans-Tetradec-2-enoyl-[acp] <=> Tetradecanoyl-[acp]. Tetradecanoyl-[acp] + NAD+ <=> trans-Tetradec-2-enoyl-[acp] + NADH + H+ (R04966, EC 1.3.1.9). Catalysed by enoyl-[acyl-carrier protein] reductase I: KPNJ2_03206. Alternatively: Tetradecanoyl-[acp] + NADP+ <=> trans-Tetradec-2-enoyl-[acp] + NADPH + H+ (R04967, EC 1.3.1.10). Catalysed by enoyl-[acyl-carrier protein] reductase I: KPNJ2_03206.
Step 25: Tetradecanoyl-[acp] + Malonyl-[acyl-carrier protein] => 3-Oxohexadecanoyl-[acp]. Tetradecanoyl-[acp] + Malonyl-[acyl-carrier protein] <=> 3-Oxohexadecanoyl-[acp] + CO2 + Acyl-carrier protein (R04968, EC 2.3.1.179, 2.3.1.41). Catalysed by 3-oxoacyl-[acyl-carrier-protein] synthase I: KPNJ2_01594; 3-oxoacyl-[acyl-carrier-protein] synthase II: KPNJ2_02669, KPNJ2_03424.
Step 26: 3-Oxohexadecanoyl-[acp] <=> (3R)-3-Hydroxypalmitoyl-[acyl-carrier protein]. (3R)-3-Hydroxypalmitoyl-[acyl-carrier protein] + NADP+ <=> 3-Oxohexadecanoyl-[acp] + NADPH + H+ (R04543, EC 1.1.1.100). Catalysed by 3-oxoacyl-[acyl-carrier protein] reductase: KPNJ2_04409, KPNJ2_02761, KPNJ2_03426, KPNJ2_04006.
Step 27: (3R)-3-Hydroxypalmitoyl-[acyl-carrier protein] <=> trans-Hexadec-2-enoyl-[acp]. (3R)-3-Hydroxypalmitoyl-[acyl-carrier protein] <=> trans-Hexadec-2-enoyl-[acp] + H2O (R04544, EC 4.2.1.59). Catalysed by 3-hydroxyacyl-[acyl-carrier protein] dehydratase / trans-2-decenoyl-[acyl-carrier protein] isomerase: KPNJ2_03531; 3-hydroxyacyl-[acyl-carrier-protein] dehydratase: KPNJ2_04479.
Step 28: trans-Hexadec-2-enoyl-[acp] <=> Hexadecanoyl-[acp]. Hexadecanoyl-[acp] + NAD+ <=> trans-Hexadec-2-enoyl-[acp] + NADH + H+ (R04969, EC 1.3.1.9). Catalysed by enoyl-[acyl-carrier protein] reductase I: KPNJ2_03206. Alternatively: Hexadecanoyl-[acp] + NADP+ <=> trans-Hexadec-2-enoyl-[acp] + NADPH + H+ (R04970, EC 1.3.1.10). Catalysed by enoyl-[acyl-carrier protein] reductase I: KPNJ2_03206.

## Reaction sequence 2 (genes listed for only part of it)
Step 1: Acetyl-CoA <=> Malonyl-CoA. ATP + Acetyl-CoA + HCO3- <=> ADP + Orthophosphate + Malonyl-CoA (R00742, EC 6.4.1.2). Catalysed by acetyl-CoA carboxylase, biotin carboxylase subunit: KPNJ2_00532; acetyl-CoA carboxylase carboxyl transferase subunit alpha: KPNJ2_04474; acetyl-CoA carboxylase carboxyl transferase subunit beta: KPNJ2_01602; acetyl-CoA carboxylase biotin carboxyl carrier protein: KPNJ2_00533.
Step 2: Malonyl-CoA => Malonyl-[acyl-carrier protein]. Malonyl-CoA + Acyl-carrier protein <=> CoA + Malonyl-[acyl-carrier protein] (R01626, EC 2.3.1.39). Catalysed by [acyl-carrier-protein] S-malonyltransferase: KPNJ2_03427.
Step 3: From the substrate of step 1: Acetyl-CoA => Acetyl-[acyl-carrier protein]. Reaction R01624. No gene is listed for this step.
Step 4: Acetyl-[acyl-carrier protein] + Malonyl-[acyl-carrier protein] => Acetoacetyl-[acp]. Reaction R04355 (KPNJ2_01594, KPNJ2_02669, KPNJ2_03424), as in step 1 of reaction sequence 1.
  Alternative to steps 3-4: Acetyl-CoA + Malonyl-[acyl-carrier protein] => Acetoacetyl-[acp]. Acetyl-CoA + Malonyl-[acyl-carrier protein] <=> Acetoacetyl-[acp] + CoA + CO2 (R10707, EC 2.3.1.180). Catalysed by 3-oxoacyl-[acyl-carrier-protein] synthase III: KPNJ2_03428.

## Further reactions
  Hexadecanoic acid => Palmitoyl-CoA. ATP + Hexadecanoic acid + CoA <=> AMP + Palmitoyl-CoA + Diphosphate (R01280, EC 6.2.1.3). Catalysed by long-chain-fatty-acid---CoA ligase: KPNJ2_02068.
  Acyl-[acyl-carrier protein] + Malonyl-[acyl-carrier protein] => 3-Oxoacyl-[acyl-carrier protein]. Acyl-[acyl-carrier protein] + Malonyl-[acyl-carrier protein] <=> 3-Oxoacyl-[acyl-carrier protein] + CO2 + Acyl-carrier protein (R02768, EC 2.3.1.179, 2.3.1.41). Catalysed by 3-oxoacyl-[acyl-carrier-protein] synthase I: KPNJ2_01594; 3-oxoacyl-[acyl-carrier-protein] synthase II: KPNJ2_02669, KPNJ2_03424.
  3-Oxoacyl-[acyl-carrier protein] <=> (3R)-3-Hydroxyacyl-[acyl-carrier protein]. (3R)-3-Hydroxyacyl-[acyl-carrier protein] + NADP+ <=> 3-Oxoacyl-[acyl-carrier protein] + NADPH + H+ (R02767, EC 1.1.1.100). Catalysed by 3-oxoacyl-[acyl-carrier protein] reductase: KPNJ2_04409, KPNJ2_02761, KPNJ2_03426, KPNJ2_04006.
  (3R)-3-Hydroxyacyl-[acyl-carrier protein] <=> trans-2,3-Dehydroacyl-[acyl-carrier protein]. (3R)-3-Hydroxyacyl-[acyl-carrier protein] <=> trans-2,3-Dehydroacyl-[acyl-carrier protein] + H2O (R10208, EC 4.2.1.59). Catalysed by 3-hydroxyacyl-[acyl-carrier protein] dehydratase / trans-2-decenoyl-[acyl-carrier protein] isomerase: KPNJ2_03531; 3-hydroxyacyl-[acyl-carrier-protein] dehydratase: KPNJ2_04479.
  trans-2,3-Dehydroacyl-[acyl-carrier protein] <=> Acyl-[acyl-carrier protein]. Acyl-[acyl-carrier protein] + NAD+ <=> trans-2,3-Dehydroacyl-[acyl-carrier protein] + NADH + H+ (R01403, EC 1.3.1.9). Catalysed by enoyl-[acyl-carrier protein] reductase I: KPNJ2_03206.
  trans-2,3-Dehydroacyl-[acyl-carrier protein] <=> Acyl-[acyl-carrier protein]. Acyl-[acyl-carrier protein] + NADP+ <=> trans-2,3-Dehydroacyl-[acyl-carrier protein] + NADPH + H+ (R01404, EC 1.3.1.10). Catalysed by enoyl-[acyl-carrier protein] reductase I: KPNJ2_03206.
  Hexadecanoyl-[acp] + Malonyl-[acyl-carrier protein] => 3-Oxostearoyl-[acp]. Hexadecanoyl-[acp] + Malonyl-[acyl-carrier protein] <=> 3-Oxostearoyl-[acp] + Acyl-carrier protein + CO2 (R07762, EC 2.3.1.179, 2.3.1.41). Catalysed by 3-oxoacyl-[acyl-carrier-protein] synthase I: KPNJ2_01594; 3-oxoacyl-[acyl-carrier-protein] synthase II: KPNJ2_02669, KPNJ2_03424.
  3-Oxostearoyl-[acp] <=> (3R)-3-Hydroxyoctadecanoyl-[acyl-carrier protein]. 3-Oxostearoyl-[acp] + NADPH + H+ <=> (3R)-3-Hydroxyoctadecanoyl-[acyl-carrier protein] + NADP+ (R07763, EC 1.1.1.100). Catalysed by 3-oxoacyl-[acyl-carrier protein] reductase: KPNJ2_04409, KPNJ2_02761, KPNJ2_03426, KPNJ2_04006.
  (3R)-3-Hydroxyoctadecanoyl-[acyl-carrier protein] <=> (2E)-Octadecenoyl-[acp]. (3R)-3-Hydroxyoctadecanoyl-[acyl-carrier protein] <=> (2E)-Octadecenoyl-[acp] + H2O (R07764, EC 2.3.1.-, 4.2.1.-). Catalysed by 3-hydroxyacyl-[acyl-carrier-protein] dehydratase: KPNJ2_04479.
  (2E)-Octadecenoyl-[acp] <=> Octadecanoyl-[acyl-carrier protein]. (2E)-Octadecenoyl-[acp] + NADH + H+ <=> Octadecanoyl-[acyl-carrier protein] + NAD+ (R07765, EC 1.3.1.9). Catalysed by enoyl-[acyl-carrier protein] reductase I: KPNJ2_03206.
  trans-Dec-2-enoyl-[acp] <=> cis-Dec-3-enoyl-[acp] (R07639, EC 5.3.3.14). Catalysed by 3-hydroxyacyl-[acyl-carrier protein] dehydratase / trans-2-decenoyl-[acyl-carrier protein] isomerase: KPNJ2_03531.
  Long-chain fatty acid => Long-chain acyl-CoA. ATP + Long-chain fatty acid + CoA <=> AMP + Diphosphate + Long-chain acyl-CoA (R00390, EC 6.2.1.3). Catalysed by long-chain-fatty-acid---CoA ligase: KPNJ2_02068.

## Other genes on the map
  KPNJ2_03425: Acyl carrier protein [K02078]

The pathway described above: Fatty acid biosynthesis - Klebsiella pneumoniae 30684/NJST258_2
KEGG pathway kps00061
Class: Metabolism > Lipid metabolism

## Modules complete in this genome
  beta-Oxidation, acyl-CoA synthesis (M00086)
  Fatty acid biosynthesis, initiation (M00082)
  Fatty acid biosynthesis, elongation (M00083)
